One subsystem of AGORA2 Streptococcus salivarius SK126, a genome-scale metabolic model of Streptococcus salivarius SK126, version 2.01: 4 reactions and 1 gene.

reaction | equation | compartment | EC | gene rule | PMID
Hexaprenyl-pyrophosphate-synthase | Farnesyl diphosphate + 3 Isopentenyl diphosphate -> all-trans-Hexaprenyl diphosphate + 3 Diphosphate | cytosol | 2.5.1.83 | - | -
trans-hexaprenyltranstransferase | all-trans-Hexaprenyl diphosphate + Isopentenyl diphosphate -> all-trans-Heptaprenyl diphosphate + Diphosphate | cytosol | 2.5.1.30 | - | -
all-trans-Heptaprenyltransferase | all-trans-Heptaprenyl diphosphate + Isopentenyl diphosphate -> all-trans-Octaprenyl diphosphate + Diphosphate | cytosol | 2.5.1.90 | - | -
dimethylallyl-diphosphate:leachianone-G 2-dimethylallyltransferase | Dimethylallyl diphosphate + Leachianone G <-> Diphosphate + Sophoraflavanone G | cytosol | - | STRSA0001_RS00125 | -

Subsystem: Terpenoid backbone biosynthesis